Pathway: Carbon metabolism - Periweissella cryptocerci
KEGG pathway wei01200
Organism: Periweissella cryptocerci (Prokaryotes > Bacteria > Bacilli > Periweissella)
Projected from a reference pathway through KEGG orthologs, so not all of it need apply to this organism.
Only part of this genome's gene assignments is listed here.
Class: Pathway map

Glycolysis, core module involving three-carbon compounds (module M00002, complete in this genome)
Step 1: Glycerone phosphate <=> D-Glyceraldehyde 3-phosphate. D-Glyceraldehyde 3-phosphate <=> Glycerone phosphate (R01015, EC 5.3.1.1). Catalysed by triosephosphate isomerase (TIM): EQG49_09215.
Step 2: D-Glyceraldehyde 3-phosphate <=> 3-Phospho-D-glyceroyl phosphate. D-Glyceraldehyde 3-phosphate + Orthophosphate + NAD+ <=> 3-Phospho-D-glyceroyl phosphate + NADH + H+ (R01061, EC 1.2.1.12). Catalysed by glyceraldehyde 3-phosphate dehydrogenase (phosphorylating): gap (EQG49_09175).
Step 3: 3-Phospho-D-glyceroyl phosphate <=> 3-Phospho-D-glycerate. ATP + 3-Phospho-D-glycerate <=> ADP + 3-Phospho-D-glyceroyl phosphate (R01512, EC 2.7.2.3). Catalysed by phosphoglycerate kinase: EQG49_09180.
Step 4: 3-Phospho-D-glycerate <=> 2-Phospho-D-glycerate. 2-Phospho-D-glycerate <=> 3-Phospho-D-glycerate (R01518, EC 5.4.2.11). Catalysed by 2,3-bisphosphoglycerate-dependent phosphoglycerate mutase: EQG49_05640, EQG49_08080.
Step 5: 2-Phospho-D-glycerate <=> Phosphoenolpyruvate. 2-Phospho-D-glycerate <=> Phosphoenolpyruvate + H2O (R00658, EC 4.2.1.11). Catalysed by enolase 1/2/3: EQG49_09220.
Step 6: Phosphoenolpyruvate => Pyruvate. ATP + Pyruvate <=> ADP + Phosphoenolpyruvate (R00200, EC 2.7.1.40). Catalysed by pyruvate kinase: pyk (EQG49_11400).

Pentose phosphate pathway, oxidative phase, glucose-6P => ribulose-5P (module M00006, complete in this genome)
Step 1: beta-D-Glucose 6-phosphate => D-Glucono-1,5-lactone 6-phosphate. beta-D-Glucose 6-phosphate + NADP+ <=> D-Glucono-1,5-lactone 6-phosphate + NADPH + H+ (R02736, EC 1.1.1.363, 1.1.1.49). Catalysed by glucose-6-phosphate 1-dehydrogenase: EQG49_06275. Alternatively: beta-D-Glucose 6-phosphate + NAD+ <=> D-Glucono-1,5-lactone 6-phosphate + NADH + H+ (R10907, EC 1.1.1.363). Catalysed by glucose-6-phosphate 1-dehydrogenase: EQG49_06275.
Step 2: D-Glucono-1,5-lactone 6-phosphate => 6-Phospho-D-gluconate. D-Glucono-1,5-lactone 6-phosphate + H2O <=> 6-Phospho-D-gluconate (R02035, EC 3.1.1.31). Catalysed by 6-phosphogluconolactonase: EQG49_03130.
Step 3: 6-Phospho-D-gluconate => D-Ribulose 5-phosphate. 6-Phospho-D-gluconate + NADP+ <=> D-Ribulose 5-phosphate + CO2 + NADPH + H+ (R01528, EC 1.1.1.44). Catalysed by 6-phosphogluconate dehydrogenase: gndA (EQG49_07230), gnd (EQG49_08230). Alternatively: 6-Phospho-D-gluconate + NAD+ <=> D-Ribulose 5-phosphate + CO2 + NADH + H+ (R10221, EC 1.1.1.343). Catalysed by 6-phosphogluconate dehydrogenase: gndA, gnd.

Pentose phosphate pathway, archaea, fructose-6P => ribose-5P (module M00580, complete in this genome)
Step 1: D-Fructose 6-phosphate <=> D-arabino-Hex-3-ulose 6-phosphate. D-arabino-Hex-3-ulose 6-phosphate <=> D-Fructose 6-phosphate (R05339, EC 5.3.1.27). Catalysed by 6-phospho-3-hexuloisomerase: hxlB (EQG49_01010).
Step 2: D-arabino-Hex-3-ulose 6-phosphate <=> D-Ribulose 5-phosphate. D-Ribulose 5-phosphate + Formaldehyde <=> D-arabino-Hex-3-ulose 6-phosphate (R05338, EC 4.1.2.43). Catalysed by 3-hexulose-6-phosphate synthase: EQG49_01015.
Step 3: D-Ribulose 5-phosphate <=> D-Ribose 5-phosphate. D-Ribose 5-phosphate <=> D-Ribulose 5-phosphate (R01056, EC 5.3.1.6). Catalysed by ribose 5-phosphate isomerase A: rpiA (EQG49_04825).

Cysteine biosynthesis, serine => cysteine (module M00021, complete in this genome)
Step 1: L-Serine => O-Acetyl-L-serine. L-Serine + Acetyl-CoA <=> O-Acetyl-L-serine + CoA (R00586, EC 2.3.1.30). Catalysed by serine O-acetyltransferase: EQG49_06755.
Step 2: O-Acetyl-L-serine + Hydrogen sulfide => L-Cysteine. O-Acetyl-L-serine + Hydrogen sulfide <=> L-Cysteine + Acetate (R00897, EC 2.5.1.47). Catalysed by cysteine synthase: cysK (EQG49_06750).

Phosphate acetyltransferase-acetate kinase pathway, acetyl-CoA => acetate (module M00579, complete in this genome)
Step 1: Acetyl-CoA <=> Acetyl phosphate. Acetyl-CoA + Orthophosphate <=> CoA + Acetyl phosphate (R00230, EC 2.3.1.8). Catalysed by phosphate acetyltransferase: pta (EQG49_09635).
Step 2: Acetyl phosphate <=> Acetate. ATP + Acetate <=> ADP + Acetyl phosphate (R00315, EC 2.7.2.1). Catalysed by acetate kinase: EQG49_02145, EQG49_02195.

Pentose phosphate pathway (Pentose phosphate cycle) (module M00004, partly present)
Step 1: beta-D-Glucose 6-phosphate => D-Glucono-1,5-lactone 6-phosphate. Reaction R02736 (EQG49_06275), as in step 1 of module M00006. Alternatively: Reaction R10907 (EQG49_06275), as in step 1 of module M00006.
Step 2: D-Glucono-1,5-lactone 6-phosphate => 6-Phospho-D-gluconate. Reaction R02035 (EQG49_03130), as in step 2 of module M00006.
Step 3: 6-Phospho-D-gluconate => D-Ribulose 5-phosphate. Reaction R01528 (gndA, gnd), as in step 3 of module M00006. Alternatively: Reaction R10221 (gndA, gnd), as in step 3 of module M00006.
Step 4: D-Ribulose 5-phosphate <=> D-Xylulose 5-phosphate (R01529, EC 5.1.3.1). Catalysed by ribulose-phosphate 3-epimerase: EQG49_11465.
Step 5: From the product of step 3: D-Ribulose 5-phosphate <=> D-Ribose 5-phosphate. Reaction R01056 (rpiA), as in step 3 of module M00580.
Step 6: D-Ribose 5-phosphate + D-Xylulose 5-phosphate <=> Sedoheptulose 7-phosphate + D-Glyceraldehyde 3-phosphate. Sedoheptulose 7-phosphate + D-Glyceraldehyde 3-phosphate <=> D-Ribose 5-phosphate + D-Xylulose 5-phosphate (R01641, EC 2.2.1.1). Catalysed by transketolase: tkt (EQG49_01330).
Step 7: Sedoheptulose 7-phosphate + D-Glyceraldehyde 3-phosphate <=> D-Erythrose 4-phosphate + D-Fructose 6-phosphate. Reaction R08575.
Step 8: D-Erythrose 4-phosphate + D-Xylulose 5-phosphate <=> D-Fructose 6-phosphate + D-Glyceraldehyde 3-phosphate. D-Fructose 6-phosphate + D-Glyceraldehyde 3-phosphate <=> D-Erythrose 4-phosphate + D-Xylulose 5-phosphate (R01067, EC 2.2.1.1). Catalysed by transketolase: tkt.
Step 9: D-Fructose 6-phosphate <=> alpha-D-Glucose 6-phosphate. alpha-D-Glucose 6-phosphate <=> D-Fructose 6-phosphate (R13199, EC 5.3.1.9). Catalysed by glucose-6-phosphate isomerase: EQG49_09050.
Step 10: alpha-D-Glucose 6-phosphate <=> beta-D-Glucose 6-phosphate (R02739, EC 5.3.1.9). Catalysed by glucose-6-phosphate isomerase: EQG49_09050.

Glycolysis (Embden-Meyerhof pathway), glucose => pyruvate (module M00001, partly present)
Step 1: alpha-D-Glucose => alpha-D-Glucose 6-phosphate. ATP + alpha-D-Glucose <=> ADP + alpha-D-Glucose 6-phosphate (R01786, EC 2.7.1.2). Catalysed by glucokinase: EQG49_02035.
Step 2: alpha-D-Glucose 6-phosphate <=> D-Fructose 6-phosphate. Reaction R13199 (EQG49_09050), as in step 9 of module M00004.
Step 3: D-Fructose 6-phosphate => D-Fructose 1,6-bisphosphate. Reaction R00756 or R05805.
Step 4: D-Fructose 1,6-bisphosphate <=> Glycerone phosphate + D-Glyceraldehyde 3-phosphate (R01068, EC 4.1.2.13). Catalysed by fructose-bisphosphate aldolase, class II: fba (EQG49_11905).
Step 5: Glycerone phosphate <=> D-Glyceraldehyde 3-phosphate. Reaction R01015 (EQG49_09215), as in step 1 of module M00002.
Step 6: D-Glyceraldehyde 3-phosphate <=> 3-Phospho-D-glyceroyl phosphate. Reaction R01061 (gap), as in step 2 of module M00002.
Step 7: 3-Phospho-D-glyceroyl phosphate <=> 3-Phospho-D-glycerate. Reaction R01512 (EQG49_09180), as in step 3 of module M00002.
Step 8: 3-Phospho-D-glycerate <=> 2-Phospho-D-glycerate. Reaction R01518 (EQG49_05640, EQG49_08080), as in step 4 of module M00002.
Step 9: 2-Phospho-D-glycerate <=> Phosphoenolpyruvate. Reaction R00658 (EQG49_09220), as in step 5 of module M00002.
Step 10: Phosphoenolpyruvate => Pyruvate. Reaction R00200 (pyk), as in step 6 of module M00002.

Further reactions
Acetyl-CoA => Malonyl-CoA. ATP + Acetyl-CoA + HCO3- <=> ADP + Orthophosphate + Malonyl-CoA (R00742, EC 6.4.1.2). Catalysed by acetyl-CoA carboxylase, biotin carboxylase subunit: EQG49_01145; acetyl-CoA carboxylase carboxyl transferase subunit alpha: EQG49_01135; acetyl-CoA carboxylase carboxyl transferase subunit beta: EQG49_01140.
Acetoacetyl-CoA <=> Acetyl-CoA. 2 Acetyl-CoA <=> CoA + Acetoacetyl-CoA (R00238, EC 2.3.1.9). Catalysed by acetyl-CoA C-acetyltransferase: EQG49_01355.
D-Erythrose 4-phosphate + Glycerone phosphate => Sedoheptulose 1,7-bisphosphate. Sedoheptulose 1,7-bisphosphate <=> Glycerone phosphate + D-Erythrose 4-phosphate (R01829, EC 4.1.2.13). Catalysed by fructose-bisphosphate aldolase, class II: fba.
Pyruvate => Oxaloacetate. ATP + Pyruvate + HCO3- <=> ADP + Orthophosphate + Oxaloacetate (R00344, EC 6.4.1.1). Catalysed by pyruvate carboxylase: EQG49_08150.
Glycine => L-Serine. 5,10-Methylenetetrahydrofolate + Glycine + H2O <=> Tetrahydrofolate + L-Serine (R00945, EC 2.1.2.1). Catalysed by glycine hydroxymethyltransferase: EQG49_09740.
Glycine => Ammonia. Glycine + Tetrahydrofolate + NAD+ <=> 5,10-Methylenetetrahydrofolate + Ammonia + CO2 + NADH + H+ (R01221, EC 1.4.1.27). Catalysed by dihydrolipoyl dehydrogenase: lpdA (EQG49_12050).
Formate + Tetrahydrofolate => 10-Formyltetrahydrofolate. Tetrahydrofolate + Formate + ATP <=> ADP + Orthophosphate + 10-Formyltetrahydrofolate (R00943, EC 6.3.4.3). Catalysed by formate--tetrahydrofolate ligase: EQG49_02955.
10-Formyltetrahydrofolate => 5,10-Methenyltetrahydrofolate. 5,10-Methenyltetrahydrofolate + H2O <=> 10-Formyltetrahydrofolate + H+ (R01655, EC 3.5.4.9). Catalysed by methylenetetrahydrofolate dehydrogenase (NADP+) / methenyltetrahydrofolate cyclohydrolase: EQG49_09910.
5,10-Methenyltetrahydrofolate => 5,10-Methylenetetrahydrofolate. 5,10-Methylenetetrahydrofolate + NADP+ <=> 5,10-Methenyltetrahydrofolate + NADPH (R01220, EC 1.5.1.5). Catalysed by methylenetetrahydrofolate dehydrogenase (NADP+) / methenyltetrahydrofolate cyclohydrolase: EQG49_09910.
2-Dehydro-3-deoxy-D-gluconate => 2-Dehydro-3-deoxy-6-phospho-D-gluconate. ATP + 2-Dehydro-3-deoxy-D-gluconate <=> ADP + 2-Dehydro-3-deoxy-6-phospho-D-gluconate (R01541, EC 2.7.1.45). Catalysed by 2-dehydro-3-deoxygluconokinase: EQG49_01020.
Oxaloacetate => Phosphoenolpyruvate. ATP + Oxaloacetate <=> ADP + Phosphoenolpyruvate + CO2 (R00341, EC 4.1.1.49). Catalysed by phosphoenolpyruvate carboxykinase (ATP): EQG49_08220.
Dihydrolipoylprotein => Lipoylprotein. Dihydrolipoylprotein + NAD+ <=> Lipoylprotein + NADH + H+ (R03815, EC 1.8.1.4). Catalysed by dihydrolipoyl dehydrogenase: lpdA.
D-Ribose 5-phosphate <=> 5-Phospho-alpha-D-ribose 1-diphosphate. ATP + D-Ribose 5-phosphate <=> AMP + 5-Phospho-alpha-D-ribose 1-diphosphate (R01049, EC 2.7.6.1). Catalysed by ribose-phosphate pyrophosphokinase: EQG49_02000, EQG49_08015.
Pyruvate => Acetyl-CoA. Pyruvate + CoA + NAD+ <=> Acetyl-CoA + CO2 + NADH + H+ (R00209, EC 1.2.1.104). Catalysed by pyruvate dehydrogenase E1 component subunit alpha: pdhA (EQG49_12035); pyruvate dehydrogenase E1 component subunit beta: EQG49_12040; dihydrolipoyl dehydrogenase: lpdA; pyruvate dehydrogenase E2 component (dihydrolipoyllysine-residue acetyltransferase): EQG49_12045.
2-Oxoglutarate => Succinyl-CoA. 2-Oxoglutarate + CoA + NAD+ <=> Succinyl-CoA + CO2 + NADH + H+ (R08549, EC 1.2.1.105). Catalysed by dihydrolipoyl dehydrogenase: lpdA.
alpha-D-Glucose 6-phosphate <=> beta-D-Fructose 6-phosphate (R02740, EC 5.3.1.9). Catalysed by glucose-6-phosphate isomerase: EQG49_09050.
Ammonia => Carbamoyl phosphate. ATP + Ammonia + HCO3- <=> ADP + Carbamoyl phosphate + H2O (R00150, EC 2.7.2.2). Catalysed by carbamate kinase: arcC (EQG49_09170).
D-Gluconic acid => 6-Phospho-D-gluconate. ATP + D-Gluconic acid <=> ADP + 6-Phospho-D-gluconate (R01737, EC 2.7.1.12). Catalysed by gluconokinase: gntK (EQG49_10985).
Links beta-D-Glucose and D-Glucono-1,5-lactone. beta-D-Glucose + NAD+ <=> D-Glucono-1,5-lactone + NADH + H+ (R01520, EC 1.1.1.47). Catalysed by glucose 1-dehydrogenase: EQG49_05320.
Links beta-D-Glucose and D-Glucono-1,5-lactone. beta-D-Glucose + NADP+ <=> D-Glucono-1,5-lactone + NADPH + H+ (R01521, EC 1.1.1.47). Catalysed by glucose 1-dehydrogenase: EQG49_05320.

Modules complete in this genome
Cysteine biosynthesis, serine => cysteine (M00021)
Glycolysis, core module involving three-carbon compounds (M00002)
PRPP biosynthesis, ribose-5P => PRPP (M00005)
Pentose phosphate pathway, oxidative phase, glucose-6P => ribulose-5P (M00006)
Phosphate acetyltransferase-acetate kinase pathway, acetyl-CoA => acetate (M00579)
Pentose phosphate pathway, archaea, fructose-6P => ribose-5P (M00580)
Pyruvate oxidation, pyruvate => acetyl-CoA (M00307)
